One subsystem of Escherichia coli str. K-12 substr. MG1655 merged with RP_model_1_1 (brsynth/rptools), a genome-scale metabolic model of Escherichia coli K-12: 14 reactions and 12 genes.
The model file names no subsystems; reactions are grouped by the subsystem or pathway that their identifiers have in BiGG, VMH, KEGG or MetaCyc, so a group may be only a fragment of its pathway.

- H2O + dGTP → H(+) + diphosphate + dGMP in the cytoplasm. R19CADD3A (EC 3.6.1.-, 3.6.1.19, 3.6.1.9), encoded by MAZG_ECOLI or MUTT_ECOLI.
- H2O + 7,8-dihydroneopterin 3'-triphosphate → H(+) + diphosphate + 7,8-dihydroneopterin 3'-phosphate in the cytoplasm. R2E73F0DF (EC 3.6.1.67), encoded by MUTT_ECOLI or NUDB_ECOLI.
- 7,8-dihydroneopterin 3'-phosphate + H2O → 7,8-dihydroneopterin + phosphate in the cytoplasm. R886517A4 (EC 3.6.1.-), no gene assigned.
- 7,8-dihydroneopterin → glycolaldehyde + 6-hydroxymethyl-7,8-dihydropterin in the cytoplasm. R74A44969 (EC 4.1.2.25), encoded by FOLB_ECOLI.
- H2O + dUTP → H(+) + diphosphate + dUMP in the cytoplasm. R562E14E9 (EC 3.6.1.-, 3.6.1.23, 3.6.1.9), encoded by DUT_ECOLI or NUDI_ECOLI.
- UTP + H2O → H(+) + diphosphate + UMP in the cytoplasm. R782807B6 (EC 3.6.1.8, 3.6.1.9), encoded by MAZG_ECOLI.
- H(+) + (6S)-10-formyltetrahydrofolate ⇌ H2O + 5,10-methenyltetrahydrofolate in the cytoplasm. R96290CDA (EC 1.5.1.15, 3.5.4.9), encoded by FOLD_ECOLI.
- H2O + ITP → H(+) + diphosphate + IMP in the cytoplasm. RA86CA648 (EC 3.6.1.-, 3.6.1.8, 3.6.1.9), encoded by IXTPA_ECOLI.
- XTP + H2O → H(+) + diphosphate + XMP in the cytoplasm. RB9DD83E1 (EC 3.6.1.-, 3.6.1.66), encoded by IXTPA_ECOLI.
- H2O + GTP → H(+) + diphosphate + GMP in the cytoplasm. RC6190B04 (EC 3.6.1.-, 3.6.1.8, 3.6.1.9), encoded by MAZG_ECOLI or MUTT_ECOLI.
- dITP + H2O → H(+) + diphosphate + dIMP in the cytoplasm. RD4EBE14B (EC 3.6.1.-, 3.6.1.66), encoded by IXTPA_ECOLI.
- chorismate + L-glutamine → 4-amino-4-deoxychorismate(1-) + L-glutamate in the cytoplasm. RF4F5126C (EC 2.6.1.85), encoded by PABA_ECOLI and PABB_ECOLI.
- 4-amino-4-deoxychorismate(1-) → H(+) + pyruvate + 4-aminobenzoate in the cytoplasm. R6933A465 (EC 4.1.3.38), encoded by PABC_ECOLI.
- ATP + L-glutamate + Dihydropteroate → 2 H(+) + 7,8-dihydrofolate + ADP + phosphate in the cytoplasm. R35802150 (EC 6.3.2.12, 6.3.2.17), encoded by FOLC_ECOLI.

Genes: MAZG_ECOLI, MUTT_ECOLI, NUDB_ECOLI, FOLC_ECOLI, DUT_ECOLI, NUDI_ECOLI, PABC_ECOLI, FOLB_ECOLI, FOLD_ECOLI, IXTPA_ECOLI, PABA_ECOLI, PABB_ECOLI

Subsystem: seed:Folate Biosynthesis